One subsystem of AGORA2 Streptococcus sobrinus TCI 28, a genome-scale metabolic model of Streptococcus sobrinus TCI 28, version 2.01: 21 reactions and 14 genes.

- O-Acetyl-L-homoserine + Reduced thioredoxin + thiosulfate(2-) ⇌ Acetate + H+ + L-homocysteine + Sulfite + Oxidized thioredoxin in the cytosol. O-Acetyl-L-homoserine acetate-lyase (EC 2.5.1.49), encoded by K11_RS0102855.
- O-Acetyl-L-serine + Reduced thioredoxin + thiosulfate(2-) ⇌ Acetate + L-cysteine + H+ + Sulfite + Oxidized thioredoxin in the cytosol. cysteine synthase (Thiosulfate) (EC 2.5.1.47), encoded by K11_RS0108325.
- L-cysteine + H2O → Hydrogen sulfide + Ammonium + Pyruvate in the cytosol. Cysteine Desulfhydrase (EC 4.4.1.1), encoded by K11_RS0105630.
- O-Acetyl-L-homoserine + Hydrogen sulfide → Acetate + H+ + L-homocysteine in the cytosol. O-acetylhomoserine (thiol)-lyase (EC 2.5.1.49), encoded by K11_RS0102855.
- S-Adenosyl-L-methionine + L-homocysteine → S-Adenosyl-L-homocysteine + H+ + L-methionine in the cytosol. homocysteine S-methyltransferase (EC 2.1.1.10), encoded by K11_RS0109730.
- 5 Methyltetrahydropteroyltri L glutamate + S-Adenosyl-L-homocysteine + H+ ⇌ S-Adenosyl-L-methionine + Tetrahydropteroyltri L glutamate in the cytosol. Methyltransferase (EC 2.1.1.-), encoded by K11_RS0102100 or K11_RS0103115.
- S-Adenosyl-L-homocysteine + H2O ⇌ Adenine + S-Ribosyl-L-homocysteine in the cytosol. S-adenosylhomocysteine nucleosidase reversible (EC 3.2.2.9), encoded by K11_RS0103340 and K11_RS0103340.
- S-Ribosyl-L-homocysteine → 4,5-dihydroxy-2,3-pentanedione + L-homocysteine in the cytosol. S-ribosylhomocysteine cleavage enzyme (EC 4.4.1.21), encoded by K11_RS0103050.
- L-homocysteine + S-Methyl-L-methionine → H+ + 2 L-methionine in the cytosol. Homocysteine Methyltransferase (EC 2.1.1.10), encoded by K11_RS0109730.
- ATP + H2O + L-methionine → S-Adenosyl-L-methionine + phosphate + Diphosphate in the cytosol. Methionine Adenosyltransferase (EC 2.5.1.6), encoded by K11_RS0107305.
- L-Methionine Sulfoxide + Reduced thioredoxin ⇌ H2O + L-methionine + Oxidized thioredoxin in the cytosol. L-methionine-S-oxide reductase, reversible (EC 1.8.4.13, 1.8.4.14), encoded by K11_RS0105880.
- 5 Methyltetrahydropteroyltri L glutamate + L-homocysteine → L-methionine + Tetrahydropteroyltri L glutamate in the cytosol. 5 methyltetrahydropteroyltriglutamate homocysteine S methyltransferase (EC 2.1.1.14), encoded by K11_RS0102100 or K11_RS0103115.
- O-Acetyl-L-serine + Hydrogen sulfide → Acetate + L-cysteine + H+ in the cytosol. cysteine synthase (EC 2.5.1.47), encoded by K11_RS0108325.
- O-Acetyl-L-homoserine + L-cysteine → Acetate + L-cystathionine + H+ in the cytosol. O-Acetyl-L-homoserine succinate-lyase (adding cysteine) (EC 2.5.1.48), encoded by K11_RS0107025.
- L-cystathionine + H2O → L-homocysteine + Ammonium + Pyruvate in the cytosol. cystathionine b-lyase (EC 4.4.1.8), encoded by K11_RS0105630.
- L-cysteine + O-Succinyl-L-homoserine ⇌ L-cystathionine + H+ + Succinate in the cytosol. O-succinylhomoserine lyase reversible (EC 4.2.99.9), encoded by K11_RS0107025.
- Hydrogen sulfide + O-Succinyl-L-homoserine → H+ + L-homocysteine + Succinate in the cytosol. O-succinylhomoserine lyase (H2S), irreversible (EC 4.2.99.9), encoded by K11_RS0102855.
- L-homoserine + Succinyl-CoA → CoA + O-Succinyl-L-homoserine in the cytosol. homoserine O-succinyltransferase (EC 2.3.1.46), encoded by K11_RS0104140.
- H2O + O-Succinyl-L-homoserine → 2-Oxobutanoate + H+ + Ammonium + Succinate in the cytosol. O-succinylhomoserine lyase (elimination), encoded by K11_RS0107025.
- Acetyl-CoA + L-serine → O-Acetyl-L-serine + CoA in the cytosol. Serine acetyltransferase (EC 2.3.1.30), encoded by K11_RS0103780.
- 2-keto-4-methylthiobutyrate + L-glutamate → 2-Oxoglutarate + L-methionine in the cytosol. 2-keto-4-methylthiobutyrate transamination (EC 2.6.1.5, 2.6.1.57), encoded by K11_RS0109600.

Subsystem: Methionine and cysteine metabolism